One subsystem of AGORA2 Clostridioides difficile QCD 23m63, a genome-scale metabolic model of Clostridioides difficile QCD 23m63, version 2.01: 13 reactions and 24 genes.

1. 4-amino-5-hydroxymethyl-2-methylpyrimidine synthetase
   5-amino-1-(5-phospho-D-ribosyl)imidazole + Water => 4-Amino-5-hydroxymethyl-2-methylpyrimidine + glycolaldehyde + 0.5 O2 + hydrogenphosphate  (cytosol)
   Genes: QAE_RS0208435

2. hydroxymethylpyrimidine kinase (ATP), EC 2.7.1.49
   4-Amino-5-hydroxymethyl-2-methylpyrimidine + ATP => 4-Amino-2-methyl-5-phosphomethylpyrimidine + ADP + proton  (cytosol)
   Genes: QAE_RS0207940

3. phosphomethylpyrimidine kinase, EC 2.7.4.7
   4-Amino-2-methyl-5-phosphomethylpyrimidine + ATP => 2-Methyl-4-amino-5-hydroxymethylpyrimidine diphosphate + ADP  (cytosol)
   Genes: 499174.4.1000_18.peg

4. thiamine-phosphate diphosphorylase, EC 2.5.1.3
   2-Methyl-4-amino-5-hydroxymethylpyrimidine diphosphate + 4-Methyl-5-(2-phosphoethyl)-thiazole + proton => Diphosphate + Thiamin monophosphate  (cytosol)
   Genes: QAE_RS0207950

5. Thiamine-phosphate diphosphorylase
   2-Methyl-4-amino-5-hydroxymethylpyrimidine diphosphate + 4-Methyl-5-[2-(phosphonooxy)ethyl]-1,3-thiazole-2-carboxylate + 2 proton <=> Carbon dioxide + Diphosphate + Thiamin monophosphate  (cytosol)
   Genes: 499174.4.1002_5.peg or 499174.4.1106_5.peg

6. 4-amino-2-methyl-5-phosphomethylpyrimidine synthetase
   5-amino-1-(5-phospho-D-ribosyl)imidazole + Water + Nicotinamide adenine dinucleotide => 4-Amino-2-methyl-5-phosphomethylpyrimidine + 2 Formate + 3 proton + Nicotinamide adenine dinucleotide - reduced  (cytosol)

7. 4-amino-2-methyl-5-phosphomethylpyrimidine synthetase
   5-amino-1-(5-phospho-D-ribosyl)imidazole + S-Adenosyl-L-methionine => 4-Amino-2-methyl-5-phosphomethylpyrimidine + carbon monoxide + 5-Deoxyadenosine + Formate + 2 proton + L-methionine  (cytosol)
   Genes: 499174.4.1101_16.peg

8. tRNA uracil 4-sulfurtransferase
   Adenylyl-[ThiS protein] + S-sulfanylcysteine-[IscS protein] + Nicotinamide adenine dinucleotide phosphate - reduced <=> AMP + HS-[IscS protein] + Nicotinamide adenine dinucleotide phosphate + Thiocarboxy-[ThiS protein]  (cytosol)
   Genes: 499174.4.67_21.peg or 499174.4.68_20.peg

9. Thiazole synthase
   1-deoxy-D-xylulose 5-phosphate + Iminoglycine + Thiocarboxy-[ThiS protein] <=> 2-[(2R,5Z)-2-Carboxy-4-methylthiazol-5(2H)-ylidene]ethyl phosphate + 2 Water + proton + [ThiS protein]  (cytosol)
   Genes: 499174.4.1104.peg

10. thiazole phosphate synthesis
   ATP + L-cysteine + 1-deoxy-D-xylulose 5-phosphate + L-tyrosine => 4-Hydroxy-benzyl alcohol + 4-Methyl-5-(2-phosphoethyl)-thiazole + L-alanine + AMP + Carbon dioxide + Water + proton + Diphosphate  (cytosol)
   Genes: unknown gene and QAE_RS0208440 and QAE_RS0208450 and QAE_RS0208445 and (QAE_RS0218105 or WP_003420500.1 or WP_003418395.1 or QAE_RS0203820 or QAE_RS0206260) and unknown gene

11. Thiamin Pyrophosphokinase (Ec 2.7.6.2)
   ATP + Thiamin => AMP + proton + Thiamine diphosphate  (cytosol)
   Genes: QAE_RS0212670 or WP_003419201.1

12. thiaminase, EC 3.5.99.2
   Water + Thiamin => 4-Amino-5-hydroxymethyl-2-methylpyrimidine + 4-Methyl-5-(2-hydroxyethyl)-thiazole + proton  (cytosol)
   Genes: WP_003418741.1 or QAE_RS0204745

13. hydroxyethylthiazole kinase, EC 2.7.1.50
   4-Methyl-5-(2-hydroxyethyl)-thiazole + ATP => 4-Methyl-5-(2-phosphoethyl)-thiazole + ADP + proton  (cytosol)
   Genes: QAE_RS0207945 or WP_003420207.1

Genes: QAE_RS0208435, 499174.4.1101_16.peg, 499174.4.1104.peg, QAE_RS0207945, WP_003420207.1, QAE_RS0207940, 499174.4.1000_18.peg, 499174.4.67_21.peg, 499174.4.68_20.peg, QAE_RS0208440, QAE_RS0208450, QAE_RS0208445, QAE_RS0218105, WP_003420500.1, WP_003418395.1, QAE_RS0203820, QAE_RS0206260, QAE_RS0212670, WP_003419201.1, WP_003418741.1, QAE_RS0204745, QAE_RS0207950, 499174.4.1002_5.peg, 499174.4.1106_5.peg

Subsystem: Thiamine metabolism